Latest workspace (chan-csu/OptForce_Bdoh), a genome-scale metabolic model of an organism or community that the file does not name: subsystems with one or two reactions (part 1 of 2)
The model file names no subsystems; reactions are grouped by the subsystem or pathway that their identifiers have in BiGG, VMH, KEGG or MetaCyc, so a group may be only a fragment of its pathway.

L-threonine degradation V
1. L-threonine ammonia-lyase (THREDEHYD-RXN)
   L-Threonine → 2-Oxobutyrate + NH3
   Genes: CLAU_3521

Nicotinate and nicotinamide metabolism
1. Nicotinate D-ribonucleotide phosphohydrolase (RXN-14227)
   H2O + Nicotinate ribonucleotide → Nicotinate D-ribonucleoside + Phosphate
   Genes: CLAU_2429

adenine salvage
1. Adenine aminohydrolase (ADENINE-DEAMINASE-RXN)
   H+ + H2O + Adenine ⇌ NH3 + HYXN
   Genes: CLAU_0441 or CLAU_0658 or CLAU_0955

superpathway of bacteriochlorophyll a biosynthesis
1. Mg-protoporphyrin IX magnesium-lyase (RXN1F-20)
   H2O + ATP + Protoporphyrin + Mg → 3 H+ + Phosphate + Mg-protoporphyrin IX + ADP
   Genes: CLAU_3297

enterobacterial common antigen biosynthesis
1. UDP-N-acetyl-D-glucosamine 2-epimerase (UDPGLCNACEPIM-RXN)
   UDP-N-acetylglucosamine ⇌ UDP-N-acetyl-D-mannosamine
2. UDP-N-acetylglucosamine:undecaprenylphosphate N-acetylglucosamine -1-phosphate transferase (GLCNACPTRANS-RXN)
   UDP-N-acetylglucosamine + (2Z,6Z,10Z,14Z,18Z,22Z,26Z,30Z,34E,38E)-3,7,11,15,19,23,27,31,35,39,43-undecamethyltetratetraconta-2,6,10,14,18,22,26,30,34,38,42-undecaen-1-yl phosphate ⇌ Undecaprenyl diphospho N-acetyl-glucosamine + UMP
   Genes: CLAU_2282 and CLAU_2283

oleate beta-oxidation (reductase-dependent, yeast)
1. 2-trans,4-trans-tetradecadienoyl-CoA reductase (RXN-14715)
   H+ + NADPH + (2E,4E)-tetradeca-2,4-dienoyl-CoA → (3E)-tetradec-3-enoyl-CoA + NADP

L-arginine degradation VI (arginase 2 pathway)
1. L-glutamate 5-semialdehyde dehydratase (spontaneous) (SPONTPRO-RXN)
   H+ + H2O + 1-Pyrroline-5-carboxylate ⇌ L-Glutamate5-semialdehyde

pyrimidine ribonucleosides salvage II
1. Cytidine aminohydrolase (CYTIDEAM2-RXN)
   H+ + H2O + Cytidine ⇌ NH3 + Uridine
   Genes: CLAU_3828

protocatechuate degradation II (ortho-cleavage pathway)
1. 4-Carboxymuconolactone carboxy-lyase (4-CARBOXYMUCONOLACTONE-DECARBOXYLASE-RXN)
   H+ + 4-Carboxymuconolactone ⇌ 3-oxoadipate-enol-lactone + CO2

L-arginine degradation VII (arginase 3 pathway)
1. L-Arginine amidinohydrolase (ARGINASE-RXN)
   H2O + L-Arginine ⇌ Urea + Ornithine
   Genes: CLAU_0279

fatty acid salvage
1. fatty-acid--CoA ligase (decanoate), peroxisomal (RXN-13614)
   ATP + CoA + Decanoate → PPi + AMP + Decanoyl-CoA
   Genes: CLAU_1737

L-selenocysteine biosynthesis II (archaea and eukaryotes)
1. ATP:selenide, water phosphotransferase (2.7.9.3-RXN)
   H2O + ATP + Selenide ⇌ Phosphate + AMP + Selenophosphate
   Genes: CLAU_2760

poly(ribitol phosphate) wall teichoic acid biosynthesis I (B. subtilis)
1. CTP:sn-glycerol-3-phosphate cytidylyltransferase (2.7.7.39-RXN)
   H+ + CTP + Glycerol-3-phosphate ⇌ PPi + CDPglycerol
2. UDP-N-acetyl-D-mannosamine:N-acetyl-beta-D- (TEICHOICSYN2-RXN)
   UDP-N-acetyl-D-mannosamine + Undecaprenyl diphospho N-acetyl-glucosamine ⇌ H+ + UDP + N-Acetyl-beta-D-mannosaminyl-1,4-N-acetyl-D- glucosaminyldiphosphoundecaprenol
   Genes: CLAU_1261

L-alanine degradation I
1. L-Alanine racemase (ALARACECAT-RXN)
   L-Alanine ⇌ D-Alanine
   Genes: CLAU_1101

sulfolactate degradation III
1. L-Cysteate:2-oxoglutarate aminotransferase (RXN-11737)
   2-Oxoglutarate + L-Cysteate → L-Glutamate + 3-Sulfopyruvate
   Genes: CLAU_1188 or CLAU_0207 or CLAU_0901 or CLAU_1310 or CLAU_2472 or CLAU_3333

Cysteine and methionine metabolism
1. 2-keto-4-methylthiobutyrate transamination (RXN-14147)
   2-Oxoglutarate + L-Methionine ⇌ L-Glutamate + 4-methylthio 2-oxobutyrate

lipoate salvage II
1. ATP:lipoate adenylyltransferase (RXN-8654)
   H+ + ATP + (R)-Lipoic acid ⇌ PPi + Lipoyl-AMP

reductive TCA cycle I
1. Succinate:CoA ligase (ADP-forming) (SUCCCOASYN-RXN)
   ATP + CoA + Succinate ⇌ Phosphate + ADP + Succinyl-CoA
   Genes: CLAU_0413

superpathway of L-asparagine biosynthesis
1. L-aspartate:L-glutamine amido-ligase (AMP-forming) (ASNSYNB-RXN)
   H2O + ATP + L-Aspartate + L-Glutamine → H+ + PPi + AMP + L-Glutamate + L-Asparagine

reductive TCA cycle II
1. (3S)-Citryl-CoA oxaloacetate-lyase (RXN-7929)
   (3S)-Citryl-CoA → Acetyl-CoA + Oxaloacetate

L-isoleucine degradation II
1. RXN-7694
   NAD + 2-methyl butanol-1 → H+ + NADH + 2-Methylbutanal
   Genes: CLAU_0030 or CLAU_1040 or CLAU_1460 or CLAU_1764 or CLAU_1766 or CLAU_1794 or CLAU_2382 or CLAU_3196 or CLAU_3514 or CLAU_3655 or CLAU_3656 or CLAU_3861

L-leucine degradation III
1. 3-Methylbutanol:NAD(P) oxidoreductase (RXN-7693)
   NAD + Isoamyl alcohol ⇌ H+ + NADH + 3-Methylbutanal
   Genes: CLAU_0030 or CLAU_1040 or CLAU_1460 or CLAU_1764 or CLAU_1766 or CLAU_1794 or CLAU_2382 or CLAU_3196 or CLAU_3514 or CLAU_3655 or CLAU_3656 or CLAU_3861

trans-4-hydroxy-L-proline degradation I
1. 4-Hydroxy-2-oxoglutarate glyoxylate-lyase (4OH2OXOGLUTARALDOL-RXN)
   4-Hydroxy-2-Oxoglutarate → Pyruvate + Glyoxalate
   Genes: CLAU_3171 or CLAU_3358

D-glucarate degradation I
1. D-Glucarate hydro-lyase (GLUCARDEHYDRA-RXN)
   Glucarate ⇌ H2O + 5-Dehydro-4-deoxy-D-glucarate
   Genes: CLAU_0789

guanylyl molybdenum cofactor biosynthesis
1. GTP:molybdenum cofactor guanylyltransferase (RXN0-262)
   H+ + GTP + Mo-molybdopterin ⇌ PPi + MGD

galactitol degradation
1. D-Tagatose 1,6-bisphosphate triosephosphate lyase (TAGAALDOL-RXN)
   D-Tagatose 1,6-biphosphate → Glycerone-phosphate + Glyceraldehyde3-phosphate
   Genes: CLAU_2131

biotin-carboxyl carrier protein assembly
1. Biotin holoenzyme synthetase (BIOTINLIG-RXN)
   ATP + BIOT + 3-methylcrotonoyl-CoA-carboxylase-lysine → H+ + PPi + AMP + BCCP-biotin-monomers
   Genes: CLAU_0720
2. RXN-7101
   2 BCCP-biotin-monomers ⇌ BCCP-dimers

L-tryptophan degradation V (side chain pathway)
1. RXN-5424
   NAD + (1R)-1-(1H-indol-3-yl)ethane-1,2-diol → H+ + NADH + 3-Indoleglycolaldehyde
   Genes: CLAU_0030 or CLAU_1040 or CLAU_1460 or CLAU_1764 or CLAU_1766 or CLAU_1794 or CLAU_2382 or CLAU_3196 or CLAU_3514 or CLAU_3655 or CLAU_3656 or CLAU_3861

10-cis-heptadecenoyl-CoA degradation (yeast)
1. RXN-14776
   H+ + NADPH + (2E,4Z)-undeca-2,4-dienoyl-CoA → NADP + (3E)-undec-3-enoyl-CoA

thiamine salvage III
1. ATP:thiamin pyrophosphotransferase (THIAMIN-PYROPHOSPHOKINASE-RXN)
   ATP + Thiamin ⇌ H+ + AMP + TPP
   Genes: CLAU_3264

gamma-linolenate biosynthesis II (animals)
1. RXN-9673
   ATP + CoA + Linoleate → PPi + AMP + Linoleoyl-CoA
   Genes: CLAU_1737

pyrimidine deoxyribonucleotide phosphorylation
1. ATP:CMP phosphotransferase (RXN-7913)
   ATP + dCMP ⇌ ADP + dCDP
   Genes: CLAU_0211

heme b biosynthesis II (anaerobic)
1. Uroporphyrinogen-III carboxy-lyase (UROGENDECARBOX-RXN)
   4 H+ + UroporphyrinogenIII ⇌ 4 CO2 + CoproporphyrinogenIII
   Genes: CLAU_0135 or CLAU_0136 or CLAU_0146 or CLAU_0149 or CLAU_0196 or CLAU_1001 or CLAU_1329 or CLAU_2766 or CLAU_2771 or CLAU_3949 or CLAU_3950 or CLAU_0183 or CLAU_0184 or CLAU_0189

S-adenosyl-L-methionine cycle I
1. S-Adenosyl-L-homocysteine homocysteinylribohydrolase (ADENOSYLHOMOCYSTEINE-NUCLEOSIDASE-RXN)
   H2O + S-Adenosyl-homocysteine → Adenine + S-Ribosylhomocysteine
   Genes: CLAU_3078
2. S-(5-deoxy-D-ribos-5-yl)-L-homocysteine homocysteine-lyase (RIBOSYLHOMOCYSTEINASE-RXN)
   S-Ribosylhomocysteine ⇌ Homocysteine + 4-5-dihydroxy-2-3-pentanedione
   Genes: CLAU_0394

L-lysine biosynthesis IV
1. 2-Hydroxybutane-1,2,4-tricarboxylate 2-oxoglutarate-lyase (HOMOCITRATE-SYNTHASE-RXN)
   H2O + 2-Oxoglutarate + Acetyl-CoA → H+ + CoA + Homocitrate
   Genes: CLAU_2510 and CLAU_2509
2. 2-Hydroxybutane-1,2,4-tricarboxylate hydro-lyase (RXN3O-1983)
   Homocitrate ⇌ H2O + cis-Homoaconitate

L-ascorbate degradation I (bacterial, anaerobic)
1. L-ascorbate transport via PEP:Pyr PTS (RXN0-2461)
   L-Ascorbate + Hpr-pi-phospho-L-histidines → L-Ascorbate 6-phosphate + -His-
   Genes: CLAU_3334

L-arabinose degradation I
1. L-ribulose-5-phosphate 4-epimerase (RIBULPEPIM-RXN)
   L-ribulose-5-phosphate ⇌ D-Xylulose5-phosphate
   Genes: CLAU_2175
2. L-Arabinose ketol-isomerase (ARABISOM-RXN)
   ALPHA-L-ARABINOSE ⇌ L-Ribulose
   Genes: CLAU_2174

ketogenesis
1. (R)-3-Hydroxybutanoate:NAD+ oxidoreductase (3-HYDROXYBUTYRATE-DEHYDROGENASE-RXN)
   NAD + (R)-3-Hydroxybutanoate → H+ + NADH + Acetoacetate
   Genes: CLAU_1697

superpathway of seleno-compound metabolism
1. O3-Acetyl-L-serine acetate-lyase (adding hydrogen sulfide) (RXN-12726)
   Selenide + O-Acetyl-L-serine → H+ + Selenocysteine + Acetate

purine ribonucleosides degradation
1. D-Ribose 1,5-phosphomutase (PPENTOMUT-RXN)
   Ribose 1-phosphate ⇌ ribose-5-phosphate
   Genes: CLAU_3831

phospholipid remodeling (phosphatidylethanolamine, yeast)
1. sn-Glycero-3-phosphoethanolamine glycerophosphohydrolase (RXN-14160)
   H2O + Glycerophosphoethanolamine → H+ + Glycerol-3-phosphate + Aminoethanol
   Genes: CLAU_0258

L-cysteine biosynthesis IX (Trichomonas vaginalis)
1. 3-Phospho-D-glycerate:NAD+ 2-oxidoreductase (PGLYCDEHYDROG-RXN)
   NAD + 3-Phosphoglycerate ⇌ H+ + NADH + 3-Phosphonooxypyruvate
   Genes: CLAU_1027 or CLAU_1138 or CLAU_1205 or CLAU_1332 or CLAU_1990 or CLAU_2158 or CLAU_3166 or CLAU_3170
2. 3-Phosphoserine:2-oxoglutarate aminotransferase (PSERTRANSAM-RXN)
   L-Glutamate + 3-Phosphonooxypyruvate → 2-Oxoglutarate + phosphoserine
   Genes: CLAU_1189

menaquinol-7 biosynthesis
1. RXN-9190
   H+ + 1-4-Dihydroxy-2-naphthoate + all-trans-Heptaprenyl diphosphate ⇌ PPi + CO2 + 2-[(2E,6E,10E,14E,18E,22E)-3,7,11,15,19,23,27-heptamethyloctacosa-2,6,10,14,18,22,26-heptaen-1-yl]naphthalene-1,4-diol
   Genes: CLAU_1826
2. RXN-9191
   S-Adenosyl-L-methionine + 2-[(2E,6E,10E,14E,18E,22E)-3,7,11,15,19,23,27-heptamethyloctacosa-2,6,10,14,18,22,26-heptaen-1-yl]naphthalene-1,4-diol → H+ + S-Adenosyl-homocysteine + 2-[(2E,6E,10E,14E,18E,22E)-3,7,11,15,19,23,27-heptamethyloctacosa-2,6,10,14,18,22,26-heptaen-1-yl]-3-methylnaphthalene-1,4-diol
   Genes: CLAU_1828

suberin monomers biosynthesis
1. Palmitoyl-CoA hydrolase (PALMITOYL-COA-HYDROLASE-RXN)
   H2O + Palmitoyl-CoA → H+ + CoA + Palmitate
   Genes: CLAU_0691

nicotine biosynthesis
1. L-aspartate oxidase (L-ASPARTATE-OXID-RXN)
   L-Aspartate + O2 → H+ + H2O2 + Iminoaspartate
2. quinolinate synthase (QUINOLINATE-SYNTHA-RXN)
   Glycerone-phosphate + Iminoaspartate ⇌ 2 H2O + Phosphate + Quinolinate
   Genes: CLAU_0482

menaquinol-6 biosynthesis
1. RXN-9220
   S-Adenosyl-L-methionine + 2-[(2E,6E,10E,14E,18E)-3,7,11,15,19,23-hexamethyltetracosa-2,6,10,14,18,22-hexaen-1-yl]naphthalene-1,4-diol → H+ + S-Adenosyl-homocysteine + Menaquinol6
   Genes: CLAU_1828

coenzyme M biosynthesis I
1. (R)-2-phospho-3-sulfolactate phosphohydrolase (R229-RXN)
   H2O + (2R)-Phosphosulfolactate → Phosphate + (2R)-3-Sulfolactate
   Genes: CLAU_1969

L-phenylalanine degradation III
1. Phenylethylalcohol:NAD+ oxidoreductase (RXN-7700)
   NAD + 2-phenylethanol → H+ + NADH + alpha-Tolualdehyde
   Genes: CLAU_0030 or CLAU_1040 or CLAU_1460 or CLAU_1764 or CLAU_1766 or CLAU_1794 or CLAU_2382 or CLAU_3196 or CLAU_3514 or CLAU_3655 or CLAU_3656 or CLAU_3861

L-methionine degradation III
1. RXN-7706
   NAD + 3-hydroxypropyl methyl sulfide → H+ + NADH + MTAL
   Genes: CLAU_0030 or CLAU_1040 or CLAU_1460 or CLAU_1764 or CLAU_1766 or CLAU_1794 or CLAU_2382 or CLAU_3196 or CLAU_3514 or CLAU_3655 or CLAU_3656 or CLAU_3861

acetoacetate degradation (to acetyl CoA)
1. Acetyl-CoA:acetyl-CoA C-acetyltransferase (ACETYL-COA-ACETYLTRANSFER-RXN)
   2 Acetyl-CoA ⇌ CoA + Acetoacetyl-CoA
   Genes: CLAU_0409
2. Acetoacetyl-CoA:acetate CoA-transferase (ACETOACETYL-COA-TRANSFER-RXN)
   Acetyl-CoA + Acetoacetate ⇌ Acetate + Acetoacetyl-CoA

1,3-dimethylbenzene degradation to 3-methylbenzoate
1. Benzyl alcohol dehydrogenase (RXN-8580)
   NAD + 3-methylbenzylalcohol → H+ + NADH + m-Tolualdehyde
   Genes: CLAU_3619

1,4-dimethylbenzene degradation to 4-methylbenzoate
1. 4-Methylbenzyl alcohol:NAD+ oxidoreductase (RXN-8581)
   NAD + 4-Tolylcarbinol → H+ + NADH + p-Tolualdehyde
   Genes: CLAU_3619

arsenate detoxification I (glutaredoxin)
1. S-adenosyl-L-methionine:arsenite As-methyltransferase (2.1.1.137-RXN)
   S-Adenosyl-L-methionine + Arsenite → H+ + S-Adenosyl-homocysteine + Methylarsonate
   Genes: CLAU_3569
2. S-adenosyl-L-methionine:methylarsonite As-methyltransferase (2.1.1.138-RXN)
   S-Adenosyl-L-methionine + Methylarsonite → 2 H+ + S-Adenosyl-homocysteine + Cacodylate
   Genes: CLAU_3569

noradrenaline and adrenaline degradation
1. 3,4-Dihydroxyphenylethyleneglycol:NAD+ oxidoreductase (RXN-10911)
   NAD + 3,4-Dihydroxyphenylethyleneglycol → H+ + NADH + 3,4-Dihydroxymandelaldehyde
   Genes: CLAU_0030 or CLAU_1040 or CLAU_1460 or CLAU_1764 or CLAU_1766 or CLAU_1794 or CLAU_2382 or CLAU_3196 or CLAU_3514 or CLAU_3655 or CLAU_3656 or CLAU_3861
2. 3,4-dihydroxyphenylglycol dehydrogenase (RXN-10915)
   NAD + 3-Methoxy-4-hydroxyphenylethyleneglycol ⇌ H+ + NADH + 3-Methoxy-4-hydroxyphenylglycolaldehyde
   Genes: CLAU_0030 or CLAU_1040 or CLAU_1460 or CLAU_1764 or CLAU_1766 or CLAU_1794 or CLAU_2382 or CLAU_3196 or CLAU_3514 or CLAU_3655 or CLAU_3656 or CLAU_3861

NADH repair
1. RXN-12754
   H2O + NADH ⇌ (6R)-6-beta-hydroxy-1,4,5,6-tetrahydronicotinamide-adenine dinucleotide
2. RXN-12753
   H2O + NADH ⇌ (6S)-6-beta-Hydroxy-1,4,5,6-tetrahydronicotinamide-adenine dinucleotide

UDP-alpha-D-galacturonate biosynthesis II (from D-galacturonate)
1. RXN-14753
   alpha-D-galactopyranuronate ⇌ D-Galacturonate

L-arginine biosynthesis II (acetyl cycle)
1. N2-Acetyl-L-ornithine:L-glutamate N-acetyltransferase (GLUTAMATE-N-ACETYLTRANSFERASE-RXN)
   L-Glutamate + N-Acetylornithine ⇌ Ornithine + N-Acetyl-L-glutamate
   Genes: CLAU_0231

ethylene biosynthesis I (plants)
1. ATP:L-methione S-adenosyltransferase (S-ADENMETSYN-RXN)
   H2O + ATP + L-Methionine ⇌ Phosphate + PPi + S-Adenosyl-L-methionine
   Genes: CLAU_0401 or CLAU_2300

superpathway of cytosolic glycolysis (plants), pyruvate dehydrogenase and TCA cycle
1. Beta-ketoglutaric-isocitric carboxylase (ISOCITRATE-DEHYDROGENASE-NAD+-RXN)
   NAD + D-threo-Isocitric acid → CO2 + 2-Oxoglutarate + NADH
   Genes: CLAU_2676

L-lysine biosynthesis VI
1. LL-2,6-diaminoheptanedioate:2-oxoglutarate aminotransferase (RXN-7737)
   2-Oxoglutarate + LL-2,6-Diaminopimelate ⇌ H+ + H2O + L-Glutamate + tetrahydrodipicolinate
   Genes: CLAU_3424

L-serine biosynthesis II
1. L-Serine:pyruvate aminotransferase (SERINE--PYRUVATE-AMINOTRANSFERASE-RXN)
   Pyruvate + L-Serine ⇌ L-Alanine + Hydroxypyruvate
   Genes: CLAU_2170

nucleoside and nucleotide degradation (archaea)
1. guanosine:orthophosphate ribosyltransferase (RXN0-5199)
   Phosphate + Guanosine ⇌ Ribose 1-phosphate + Guanine
   Genes: CLAU_0153
2. Uridine:orthophosphate ribosyltransferase (URPHOS-RXN)
   Phosphate + Uridine ⇌ Uracil + Ribose 1-phosphate
   Genes: CLAU_3832

menaquinol-4 biosynthesis II
1. NADH dehydrogenase (quinone) (NADH-DEHYDROGENASE-QUINONE-RXN)
   H+ + NADH + Menadione → NAD + Menadiol

salinosporamide A biosynthesis
1. chloro-purine nucleoside phosphorylase (RXN-11715)
   Phosphate + 5'-CHLORO-5'-DEOXYADENOSINE → Adenine + 5'-CIRP
   Genes: CLAU_0153

anhydromuropeptides recycling II
1. N-acetylmuramic acid L-alanine amidase (RXN0-5225)
   H2O + GlcNAc-1,6-anhMurNAc-L-Ala-gamma-D-Glu-DAP-D-Ala ⇌ L-Ala-gamma-D-Glu-DAP-D-Ala + N-acetyl-beta-D-glucosamine(anhydrous)-N-acetylmuramate
   Genes: CLAU_1612 or CLAU_1864 or CLAU_1719 or CLAU_1843 or CLAU_2235 or CLAU_2489
2. L-lysyl-D-alanine carboxypeptidase (RXN0-5227)
   H2O + L-Ala-gamma-D-Glu-DAP-D-Ala → D-Alanine + L-Ala-D-Glu-meso-A2pm
   Genes: CLAU_2186

L-valine degradation II
1. RXN-7657
   NAD + Isobutyl alcohol ⇌ H+ + NADH + 2-methylpropionaldehyde
   Genes: CLAU_0030 or CLAU_1040 or CLAU_1460 or CLAU_1764 or CLAU_1766 or CLAU_1794 or CLAU_2382 or CLAU_3196 or CLAU_3514 or CLAU_3655 or CLAU_3656 or CLAU_3861

canavanine degradation
1. RXN-34
   H2O + Canavanine → H+ + Urea + Canaline
   Genes: CLAU_0279

octane oxidation
1. fatty-acid--CoA ligase (octanoate), peroxisomal (R223-RXN)
   ATP + CoA + octanoate → PPi + AMP + Octanoyl-CoA
   Genes: CLAU_1737

Streptomycin biosynthesis
1. L-Glutamine:2,4,6/3,5-pentahydroxycyclohexanone aminotransferase (2.6.1.50-RXN)
   L-Glutamine + 2-Inosose → 2-Oxoglutaramate + scyllo-Inosamine
   Genes: CLAU_0734

C4 photosynthetic carbon assimilation cycle, NADP-ME type
1. ATP:pyruvate,orthophosphate phosphotransferase (PYRUVATEORTHOPHOSPHATE-DIKINASE-RXN)
   Phosphate + ATP + Pyruvate → H+ + PPi + AMP + Phosphoenolpyruvate
   Genes: CLAU_2829

icosapentaenoate biosynthesis II (6-desaturase, mammals)
1. LINOLENOYL-RXN
   ATP + CoA + Linolenate → PPi + AMP + alpha-Linolenoyl-CoA
   Genes: CLAU_1737

superpathway of NAD biosynthesis in eukaryotes
1. Nicotinate D-ribonucleotide:pyrophosphate phosphoribosyltransferase (NICOTINATEPRIBOSYLTRANS-RXN)
   H2O + ATP + Niacin + PRPP → Nicotinate ribonucleotide + Phosphate + PPi + ADP
   Genes: CLAU_3342

sucrose degradation V (sucrose alpha-glucosidase)
1. D-Fructose 1-phosphate D-glyceraldehyde-3-phosphate-lyase (RXN-8631)
   D-fructose-1-phosphate → Glycerone-phosphate + D-Glyceraldehyde
   Genes: CLAU_2322

toluene degradation IV (aerobic) (via catechol)
1. Benzyl alcohol:NAD+ oxidoreductase (BENZYL-ALC-DEHYDROGENASE-RXN)
   NAD + Phenylcarbinol → H+ + NADH + Benzaldehyde
   Genes: CLAU_3619

thymine degradation
1. 5,6-Dihydrothymine:NADP+ oxidoreductase (RXN-11209)
   H+ + NADPH + Thymine → NADP + Dihydrothymine
   Genes: CLAU_1454
2. 5,6-Dihydrothymine amidohydrolase (RXN-11211)
   H2O + Dihydrothymine ⇌ H+ + 3-Ureidoisobutyrate

L-threonine biosynthesis
1. ATP:L-homoserine O-phosphotransferase (HOMOSERKIN-RXN)
   ATP + L-Homoserine ⇌ H+ + ADP + O-Phospho-L-homoserine
   Genes: CLAU_2730
2. O-Phospho-L-homoserine phospho-lyase (adding water) (THRESYN-RXN)
   H2O + O-Phospho-L-homoserine ⇌ L-Threonine + Phosphate
   Genes: CLAU_1179 or CLAU_1834

L-cysteine biosynthesis I
1. serine O-acetyltransferase (SERINE-O-ACETTRAN-RXN)
   Acetyl-CoA + L-Serine ⇌ CoA + O-Acetyl-L-serine
   Genes: CLAU_1728
2. O3-Acetyl-L-serine acetate-lyase (adding hydrogen sulfide) (ACSERLY-RXN)
   O-Acetyl-L-serine + H2S ⇌ H+ + Acetate + L-Cysteine

ethanol degradation IV
1. RXN66-1
   H2O2 + Ethanol → 2 H2O + Acetaldehyde

Phenylalanine metabolism
1. L-Phenylalanine:2-oxoglutarate aminotransferase (PHEAMINOTRANS-RXN)
   L-Glutamate + Phenylpyruvate ⇌ 2-Oxoglutarate + L-Phenylalanine
2. Phenylpyruvate keto-enol-isomerase (PHENYLPYRUVATE-TAUTOMERASE-RXN)
   Phenylpyruvate ⇌ enol-Phenylpyruvate

4-chlorocatechol degradation
1. rxn06711 (RXN-9893)
   2-Chloro-5-oxo-2,5-dihydrofuran-2-acetate ⇌ H+ + Cl- + 4-Carboxymethylenebut-2-en-4-olide
2. 2-Chloro-2,5-dihydro-5-oxofuran-2-acetate lyase (decyclizing) (RXN-9892)
   2-Chloro-5-oxo-2,5-dihydrofuran-2-acetate ⇌ H+ + 3-Chloro-cis,cis-muconate
   Genes: CLAU_3644

phytol degradation
1. phytol dehydrogenase (RXN66-478)
   NAD + Phytol → H+ + NADH + 2E-phytenal
   Genes: CLAU_0030 or CLAU_1040 or CLAU_1460 or CLAU_1764 or CLAU_1766 or CLAU_1794 or CLAU_2382 or CLAU_3196 or CLAU_3514 or CLAU_3655 or CLAU_3656 or CLAU_3861
2. phytenoyl-CoA synthetase (RXN66-480)
   ATP + CoA + (E)-3,7,11,15-tetramethylhexadec-2-enoic acid → PPi + AMP + E-phytenoyl-CoA
   Genes: CLAU_1737

flavin biosynthesis III (fungi)
1. GTP 7,8-8,9-dihydrolase (pyrophosphate-forming) (GTP-CYCLOHYDRO-II-RXN)
   3 H2O + GTP ⇌ 2 H+ + PPi + Formate + 2,5-Diamino-6-(5'-phosphoribosylamino)-4-pyrimidineone

thiamine diphosphate biosynthesis I (E. coli)
1. thiamin phosphate synthase (RXN-12611)
   2 H+ + (2R,5Z)-4-methyl-5-[2-(phosphonatooxy)ethylidene]-2,5-dihydro-1,3-thiazole-2-carboxylate + 4-Amino-2-methyl-5-diphosphomethylpyrimidine ⇌ PPi + CO2 + Thiamine phosphate

canavanine biosynthesis
1. RXN-10
   ATP + L-Aspartate + O-(carbamoylamino)-L-homoserine → H+ + PPi + AMP + canavaninosuccinate
   Genes: CLAU_2683
2. RXN-22
   canavaninosuccinate → Fumarate + Canavanine
   Genes: CLAU_2684

Vitamin B6 metabolism
1. rxn05116 (RXN-8447)
   H+ + 2-Amino-3-oxo-4-phosphonooxybutyrate ⇌ CO2 + 3-Amino-2-oxopropyl phosphate

phosphinothricin tripeptide biosynthesis
1. 1-carboxyvinyl carboxyphosphonate phosphorylmutase (RXN-10827)
   Carboxyphosphonoenolpyruvate ⇌ Carboxyphosphonopyruvate
   Genes: CLAU_2448
2. carboxyphosphonopyruvate carboxy-lyase (RXN-10828)
   H+ + Carboxyphosphonopyruvate → CO2 + (Hydroxyphosphinyl)pyruvate
   Genes: CLAU_2448

peptidoglycan cross-bridge biosynthesis II (E. faecium)
1. RXN-11338
   NH3 + ATP + N-acetylmuramoyl-L-alanyl-D-isoglutaminyl-N-(beta-D-asparatyl)-L-lysyl-D-alanyl-D-alanine-diphosphoundecaprenyl-N-acetylglucosamine → H+ + PPi + AMP + N-acetylmuramoyl-L-alanyl-D-isoglutaminyl-N-(beta-D-asparaginyl)-L-lysyl-D-alanyl-D-alanine-diphosphoundecaprenyl-N-acetylglucosamine
   Genes: CLAU_2557

hypoglycin biosynthesis
1. RXN-9157
   GSH + L-Hypoglycin → Hypoglycine B + Cys-Gly
   Genes: CLAU_3943

nitrogen fixation I (ferredoxin)
1. NITROGENASE-RXN
   16 H2O + 16 ATP + N2 + 8 Reduced-2-4Fe-4S-Ferredoxins → 6 H+ + 2 NH3 + 16 Phosphate + 16 ADP + H2 + 8 Oxidized-2-4Fe-4S-Ferredoxins
   Genes: (CLAU_0397 and CLAU_0398 and CLAU_0399) or (CLAU_2502 and CLAU_2505 and CLAU_2506)

UREA CYCLE
1. rxn07456 (RXN-13202)
   NH3 + 2 ATP + H2CO3 → 2 H+ + Phosphate + 2 ADP + Carbamoylphosphate
   Genes: (CLAU_0567 and CLAU_0568) or (CLAU_2444 and CLAU_2445)

L-isoleucine biosynthesis II
1. rxn05109 (RXN-7743)
   H2O + Pyruvate + Acetyl-CoA → H+ + CoA + D-Citramalate
   Genes: CLAU_2674
2. (R)-2-Methylmalate hydro-lyase (R-2-METHYLMALATE-DEHYDRATASE-RXN)
   D-Citramalate ⇌ H2O + Citraconate
   Genes: CLAU_2920

Glycine, serine and threonine metabolism
1. L-serine ammonia-lyase (4.3.1.17-RXN)
   L-Serine → NH3 + Pyruvate
   Genes: (CLAU_1186 and CLAU_1187) or CLAU_0064
2. L-Serine hydro-lyase (adding indoleglycerol-phosphate) (TRYPSYN-RXN)
   L-Serine + Indoleglycerol phosphate → H2O + Glyceraldehyde3-phosphate + L-Tryptophan
   Genes: CLAU_3616 and CLAU_3617

alliin metabolism
1. 2-Aminoacrylate aminohydrolase (RXN-8899)
   H+ + H2O + Dehydroalanine ⇌ NH3 + Pyruvate

UMP biosynthesis III
1. (S)-Dihydroorotate:(acceptor) oxidoreductase (OROTATE-REDUCTASE-NADH-RXN)
   NAD + S-Dihydroorotate → H+ + NADH + Orotate
   Genes: CLAU_1438

D-gluconate degradation
1. ATP:D-Gluconate 6-phosphotransferase (GLUCONOKIN-RXN)
   ATP + GLCN → H+ + ADP + 6-Phospho-D-gluconate
   Genes: CLAU_3169

succinoglycan biosynthesis
1. UDP galactose:undecaprenyl-phosphate galactose phosphotransferase (2.7.8.6-RXN)
   UDP-D-galactopyranose + (2Z,6Z,10Z,14Z,18Z,22Z,26Z,30Z,34E,38E)-3,7,11,15,19,23,27,31,35,39,43-undecamethyltetratetraconta-2,6,10,14,18,22,26,30,34,38,42-undecaen-1-yl phosphate → UMP + alpha-D-Galactosyl-diphosphoundecaprenol

10-trans-heptadecenoyl-CoA degradation (reductase-dependent, yeast)
1. RXN-14790
   H+ + NADPH + (2E, 4E)-undeca-2,4-dienoyl-CoA → NADP + (3E)-undec-3-enoyl-CoA

autoinducer AI-2 biosynthesis II (Vibrio)
1. RXN-10016
   4-5-dihydroxy-2-3-pentanedione ⇌ (2S,4S)-2-methyl-2,4-dihydroxydihydrofuran-3-one
2. RXN-10018
   H2O + (2S,4S)-2-methyl-2,4-dihydroxydihydrofuran-3-one ⇌ (2S,4S)-2-methyl-2,3,3,4-tetrahydroxytetrahydrofuran

autoinducer AI-2 biosynthesis I
1. RXN-10015
   4-5-dihydroxy-2-3-pentanedione ⇌ (2R,4S)-2,4-dihydroxy-2-methyldihydrofuran-3(2H)-one
2. RXN-10017
   H2O + (2R,4S)-2,4-dihydroxy-2-methyldihydrofuran-3(2H)-one ⇌ (2R,4S)-2-METHYL-2,3,3,4-TETRAHYDROXYTETRAHYDROFURAN

glycine biosynthesis III
1. L-Alanine:glyoxylate aminotransferase (ALANINE--GLYOXYLATE-AMINOTRANSFERASE-RXN)
   L-Alanine + Glyoxalate ⇌ Pyruvate + Glycine
   Genes: CLAU_2157

L-arginine degradation IV (arginine decarboxylase/agmatine deiminase pathway)
1. L-Arginine carboxy-lyase (ARGDECARBOX-RXN)
   H+ + L-Arginine ⇌ CO2 + Agmatine
   Genes: CLAU_1282 or CLAU_2189
2. Agmatine iminohydrolase (AGMATINE-DEIMINASE-RXN)
   H2O + Agmatine ⇌ NH3 + N-Carbamoylputrescine
   Genes: CLAU_2024

heptaprenyl diphosphate biosynthesis
1. (2E,6E)-farnesyl-diphosphate:isopentenyl-diphosphate farnesyltranstransferase (adding 4 isopentenyl units) (TRANS-HEXAPRENYLTRANSTRANSFERASE-RXN)
   4 Isopentenyldiphosphate + Farnesyldiphosphate → 4 PPi + all-trans-Heptaprenyl diphosphate
   Genes: CLAU_3150

adenosylcobalamin salvage from cobalamin
1. ATP:cob(I)alamin Co-beta-adenosyltransferase (COBALADENOSYLTRANS-RXN)
   ATP + Cbl ⇌ Triphosphate + Calomide
   Genes: CLAU_1071

inosine 5'-phosphate degradation
1. Xanthosine:orthophosphate ribosyltransferase (XANTHOSINEPHOSPHORY-RXN)
   Phosphate + Xanthosine → XAN + Ribose 1-phosphate
   Genes: CLAU_0153

thiamine salvage II
1. ATP:4-methyl-5-(2-hydroxyethyl)-thiazole 2-phosphotransferase (THIAZOLSYN3-RXN)
   ATP + 4-Methyl-5--2-hydroxyethyl-thiazole → H+ + ADP + 4-Methyl-5--2-phosphoethyl-thiazole
2. 2-Methyl-4-amino-5-hydroxymethylpyrimidine-diphosphate:4-methyl-5- (THI-P-SYN-RXN)
   H+ + 4-Amino-2-methyl-5-diphosphomethylpyrimidine + 4-Methyl-5--2-phosphoethyl-thiazole → PPi + Thiamine phosphate

L-citrulline biosynthesis
1. L-Glutamine amidohydrolase (GLUTAMIN-RXN)
   H2O + L-Glutamine → NH3 + L-Glutamate
   Genes: CLAU_2445 or CLAU_2557 or CLAU_0429 or CLAU_0567 or CLAU_0568 or CLAU_0727 or CLAU_1529 or CLAU_1539 or CLAU_1757 or CLAU_1758 or CLAU_2267 or CLAU_2444 or CLAU_3758 or CLAU_3787

incomplete reductive TCA cycle
1. Pyruvate:carbon-dioxide ligase (ADP-forming) (PYRUVATE-CARBOXYLASE-RXN)
   ATP + Pyruvate + H2CO3 → H+ + Phosphate + ADP + Oxaloacetate

oxalate degradation II
1. formyl-CoA:oxalate CoA-transferase (RXN0-1382)
   Oxalate + Formyl-CoA ⇌ Formate + Oxalyl-CoA
   Genes: CLAU_1741